bin_011 (David-Lee86/min-com-choc), a genome-scale metabolic model of an organism or community that the file does not name: subsystems with one or two reactions

mevalonate degradation
- (R)-mevalonate + 2 NAD+ + CoA ⇌ (S)-3-hydroxy-3-methylglutaryl-CoA + 2 NADH + 2 H+ in the cytosol. (R)-Mevalonate:NAD+ oxidoreductase (CoA-acetylating), encoded by (bin_011_contig32_47577_47921_-) or (bin_011_contig4_44996_45817_-) or (bin_011_contig32_47930_48853_-) or (bin_011_contig4_45796_46167_-).
- (S)-3-hydroxy-3-methylglutaryl-CoA → acetoacetate + acetyl-CoA in the cytosol. (S)-3-Hydroxy-3-methylglutaryl-CoA acetoacetate-lyase, no gene assigned.

UDP-alpha-D-glucose biosynthesis I
- α-D-glucopyranose 1-phosphate ⇌ D-glucopyranose 6-phosphate in the cytosol. alpha-D-Glucose 1-phosphate 1,6-phosphomutase, encoded by bin_011_contig5_15407_17140_-.
- α-D-glucopyranose 1-phosphate + UTP + H+ ⇌ UDP-α-D-glucose + diphosphate in the cytosol. UTP:alpha-D-glucose-1-phosphate uridylyltransferase, encoded by bin_011_contig5_27051_27962_-.

glycerol degradation II
- glycerol + NAD+ → H+ + dihydroxyacetone + NADH in the cytosol. Glycerol:NAD+ oxidoreductase, encoded by bin_011_contig7_14916_16007_+.
- dihydroxyacetone + ATP → H+ + glycerone phosphate + ADP in the cytosol. ATP:glycerone phosphotransferase, no gene assigned.

flavin biosynthesis IV (mammalian)
- ATP + riboflavin → FMN + ADP + H+ in the cytosol. ATP:riboflavin 5'-phosphotransferase, encoded by bin_011_contig18_8852_9703_+.
- FMN + ATP + H+ ⇌ FAD + diphosphate in the cytosol. ATP:FMN adenylyltransferase, encoded by bin_011_contig18_8852_9703_+.

base-degraded thiamine salvage
- formylaminopyrimidine + H2O → aminomethylpyrimidine + formate in the cytosol. formylaminopyrimidine deformylase, no gene assigned.
- aminomethylpyrimidine + H2O → 4-amino-2-methyl-5-pyrimidinemethanol + ammonium in the cytosol. 4-amino-5-aminomethyl-2-methylpyrimidine aminohydrolase, encoded by bin_011_contig5_4367_5014_+.

myo-inositol biosynthesis
- D-glucopyranose 6-phosphate → 1D-myo-inositol 3-monophosphate in the cytosol. 1D-myo-inositol-3-phosphate lyase (isomerizing), no gene assigned.
- 1D-myo-inositol 3-monophosphate + H2O → myo-inositol + phosphate in the cytosol. 1D-myo-Inositol 3-phosphate phosphahydrolase, encoded by bin_011_contig9_38085_38849_-.

guanine and guanosine salvage
- guanosine + phosphate ⇌ guanine + α-D-ribose-1-phosphate in the cytosol. guanosine:orthophosphate ribosyltransferase, no gene assigned.
- guanine + 5-phospho-α-D-ribose 1-diphosphate → GMP + diphosphate in the cytosol. GMP:pyrophosphate phosphoribosyltransferase, encoded by (bin_011_contig32_6571_6939_-) or (bin_011_contig32_7471_8379_-).

thioredoxin pathway
- an oxidized thioredoxin + NADPH + H+ → a reduced thioredoxin + NADP+ in the cytosol. NADP-thioredoxin reductase, encoded by (bin_011_contig5_22382_22885_-) or (bin_011_contig5_21945_22355_-) or (bin_011_contig29_56263_57927_-) or (bin_011_contig24_124047_124364_-) or (bin_011_contig14_38825_39139_+).
- a reduced thioredoxin + an oxidized electron carrier → an oxidized thioredoxin + a reduced two electron carrier in the cytosol. THIOREDOXIN-RXN, no gene assigned.

glycerol degradation V
- glycerol + NAD+ → H+ + dihydroxyacetone + NADH in the cytosol. Glycerol:NAD+ oxidoreductase, encoded by bin_011_contig7_14916_16007_+.
- phosphoenolpyruvate + dihydroxyacetone → pyruvate + glycerone phosphate in the cytosol. Phosphoenolpyruvate:glycerone phosphotransferase, no gene assigned.

L-ornithine degradation I (L-proline biosynthesis)
- L-ornithine → L-proline + ammonium in the cytosol. L-Ornithine ammonia-lyase(cyclizing), encoded by bin_011_contig8_3004_3894_-.

L-threonine biosynthesis
- L-homoserine + ATP → H+ + O-phospho-L-homoserine + ADP in the cytosol. ATP:L-homoserine O-phosphotransferase, encoded by bin_011_contig30_11252_12055_-.
- O-phospho-L-homoserine + H2O → phosphate + L-threonine in the cytosol. O-Phospho-L-homoserine phospho-lyase (adding water), encoded by (bin_011_contig30_13507_13779_+) or (bin_011_contig30_13788_14018_+) or (bin_011_contig30_14188_15012_+).

pyruvate to cytochrome bd oxidase electron transfer
- pyruvate + H2O + a ubiquinone → CO2 + a ubiquinol + acetate in the cytosol. pyruvate oxidase, encoded by (bin_011_contig22_78965_79126_+) or (bin_011_contig22_79778_80308_+) or (bin_011_contig22_79182_79433_+).
- 2 a ubiquinol [cytosol] + dioxygen [cytosol] + 4 H+ [cytosol] → 2 a ubiquinone [cytosol] + 4 H+ [extracellular] + 2 H2O [cytosol]. cytochrome oxidase bd, encoded by (bin_011_contig12_857_2575_+) or (bin_011_contig12_2646_3314_+).

acyl carrier protein activation
- all apo-acyl carrier proteins + CoA → adenosine 3',5'-bisphosphate + all holo-acyl carrier proteins + H+ in the cytosol. CoA:apo-[acyl-carrier-protein] pantetheinephosphotransferase, encoded by bin_011_contig32_16384_16743_-.

pyrimidine nucleobases salvage II
- cytosine + H2O + H+ → uracil + ammonium in the cytosol. Cytosine aminohydrolase, encoded by (bin_011_contig22_70608_71330_+) or (bin_011_contig22_70233_70556_+).

melibiose degradation
- melibiose + H2O → Galactose + D-glucopyranose in the cytosol. alpha-D-Glucoside glucohydrolase, encoded by (bin_011_contig6_77310_77711_+) or (bin_011_contig6_77747_79075_+) or (bin_011_contig6_79090_79530_+).

PWY-8274
- (R)-lactate + NAD+ ⇌ pyruvate + NADH + H+ in the cytosol. (R)-Lactate:NAD+ oxidoreductase, encoded by (bin_011_contig9_5872_6279_+) or (bin_011_contig30_61432_61752_+) or (bin_011_contig9_6313_6870_+) or (bin_011_contig6_170062_170724_-) or (bin_011_contig30_60770_61411_+) or (bin_011_contig6_170724_171053_-) or (bin_011_contig17_36088_37077_-).

maltose degradation
- phosphate + maltose → β-D-glucopyranose 1-phosphate + D-glucopyranose in the cytosol. Maltose:orthophosphate 1-beta-D-glucosyltransferase, encoded by bin_011_contig6_160760_162958_+.
- β-D-glucopyranose 1-phosphate ⇌ β-D-glucose 6-phosphate in the cytosol. beta-D-Glucose 1-phosphate 1,6-phosphomutase, encoded by bin_011_contig6_163104_163772_+.

geranylgeranyl diphosphate biosynthesis
- (2E,6E)-farnesyl diphosphate + 3-methylbut-3-en-1-yl diphosphate → geranylgeranyl diphosphate + diphosphate in the cytosol. trans,trans-Farnesyl-diphosphate:isopentenyl-diphosphate, encoded by (bin_011_contig24_69423_69971_-) or (bin_011_contig24_69977_70297_-).

4-aminobutanoate degradation I
- 4-aminobutanoate + 2-oxoglutarate → succinate semialdehyde + L-glutamate in the cytosol. 4-Aminobutanoate:2-oxoglutarate aminotransferase, no gene assigned.
- succinate semialdehyde + H2O + NAD+ → succinate + NADH + 2 H+ in the cytosol. Succinate-semialdehyde:NAD+ oxidoreductase, no gene assigned.

pyruvate fermentation to (R)-acetoin II
- H+ + 2 pyruvate → (S)-2-acetolactate + CO2 in the cytosol. (S)-2-acetolactate pyruvate-lyase (carboxylating), encoded by (bin_011_contig16_6088_7770_-) or (bin_011_contig22_78965_79126_+) or (bin_011_contig22_79778_80308_+) or (bin_011_contig22_79182_79433_+).
- H+ + (S)-2-acetolactate → (R)-acetoin + CO2 in the cytosol. (2S)-2-hydroxy-2-methyl-3-oxobutanoate carboxy-lyase [(3R)-3-hydroxybutan-2-one-forming], encoded by bin_011_contig29_50542_51324_+.

PWY-8072
- L-alanine ⇌ D-alanine in the cytosol. L-Alanine racemase, encoded by (bin_011_contig32_15261_16067_-) or (bin_011_contig32_16094_16381_-).

L-arginine degradation V (arginine deiminase pathway)
- H2O + L-arginine → ammonium + L-citrulline in the cytosol. L-Arginine iminohydrolase, encoded by (bin_011_contig2_26911_27357_+) or (bin_011_contig2_27357_28133_+).

NAD salvage pathway IV (from nicotinamide riboside)
- 1-(β-D ribofuranosyl)nicotinamide + ATP → H+ + β-nicotinamide D-ribonucleotide + ADP in the cytosol. ATP:N-ribosylnicotinamide 5'-phosphotransferase, no gene assigned.
- H+ + β-nicotinamide D-ribonucleotide + ATP → NAD+ + diphosphate in the cytosol. nicotinamide-nucleotide adenylyltransferase, encoded by bin_011_contig24_108302_108934_-.

glycerophosphodiester degradation
- a glycerophosphodiester + H2O → an alcohol + sn-glycerol 3-phosphate + H+ in the cytosol. GLYCPDIESTER-RXN, encoded by (bin_011_contig6_187112_187717_+) or (bin_011_contig16_3856_4539_-) or (bin_011_contig6_186093_187115_+).
- an electron-transfer quinone + sn-glycerol 3-phosphate → an electron-transfer quinol + glycerone phosphate in the cytosol. DL-glycerol 3-phosphate oxidase (misleading), no gene assigned.

L-cysteine biosynthesis I
- L-serine + acetyl-CoA → O-acetyl-L-serine + CoA in the cytosol. serine O-acetyltransferase, encoded by (bin_011_contig5_21435_21932_-) or (bin_011_contig5_21124_21423_-).
- O-acetyl-L-serine + hydrogen sulfide → L-cysteine + acetate + H+ in the cytosol. O3-Acetyl-L-serine acetate-lyase (adding hydrogen sulfide), encoded by (bin_011_contig4_56832_57605_+) or (bin_011_contig5_20836_21093_-) or (bin_011_contig5_20169_20813_-).

tetrahydrofolate salvage from 5,10-methenyltetrahydrofolate
- a 5,10-methenyltetrahydrofolate + H2O ⇌ an N10-formyltetrahydrofolate + H+ in the cytosol. 5,10-Methenyltetrahydrofolate 5-hydrolase(decyclizing), encoded by bin_011_contig24_72094_72789_-.
- an N10-formyltetrahydrofolate + N1-(5-phospho-β-D-ribosyl)glycinamide → a tetrahydrofolate + N2-formyl-N1-(5-phospho-β-D-ribosyl)glycinamide + H+ in the cytosol. 10-Formyltetrahydrofolate:5'-phosphoribosylglycinamide, encoded by bin_011_contig26_2933_3514_-.

D-mannose degradation I
- an [HPr protein]-Nπ-phospho-L-histidine [cytosol] + D-Mannose [extracellular] → D-mannopyranose 6-phosphate [cytosol] + an [HPr]-L-histidine [cytosol]. TRANS-RXN-165, encoded by (bin_011_contig31_7153_7296_-) or (bin_011_contig31_6352_6786_-).
- D-mannopyranose 6-phosphate → β-D-fructofuranose 6-phosphate in the cytosol. D-mannose-6-phosphate aldose-ketose-isomerase, encoded by bin_011_contig31_10548_11510_+.

N6-L-threonylcarbamoyladenosine37-modified tRNA biosynthesis
- L-threonine + hydrogencarbonate + ATP → (L-threonylcarbamoyl)adenylate + diphosphate + H2O in the cytosol. ATP:L-threonyl,bicarbonate adenylyltransferase, encoded by (bin_011_contig29_36255_36731_-) or (bin_011_contig29_35701_36186_-).
- (L-threonylcarbamoyl)adenylate + an adenine37 in tRNA → an N6-L-threonylcarbamoyladenine37 in tRNA + AMP + H+ in the cytosol. RXN-14570, encoded by bin_011_contig5_58982_59326_-.

ribose phosphorylation
- D-ribofuranose + ATP → D-ribofuranose 5-phosphate + ADP + H+ in the cytosol. ATP:D-ribose 5-phosphotransferase, encoded by (bin_011_contig13_46378_46593_+) or (bin_011_contig13_46242_46370_+) or (bin_011_contig6_8707_8862_+) or (bin_011_contig6_4769_5686_-) or (bin_011_contig13_46590_46976_+) or (bin_011_contig6_8877_9653_+).
- β-D-ribopyranose → β-D-ribofuranose in the cytosol. ribose pyranase, encoded by bin_011_contig6_4350_4745_-.

glycine biosynthesis I
- L-serine + a tetrahydrofolate ⇌ glycine + a 5,10-methylenetetrahydrofolate + H2O in the cytosol. 5,10-Methylenetetrahydrofolate:glycine hydroxymethyltransferase, encoded by bin_011_contig29_34341_35609_-.

ATP biosynthesis
- ATP [cytosol] + H2O [cytosol] + 3 H+ [cytosol] ⇌ ADP [cytosol] + phosphate [cytosol] + 4 H+ [extracellular]. ATP synthase (four protons for one ATP), encoded by (bin_011_contig29_26920_27690_-) or (bin_011_contig29_29048_29758_-) or (bin_011_contig29_23742_25163_-) or (bin_011_contig29_26153_26944_-) or (bin_011_contig29_28807_29019_-).

pyrimidine nucleobases salvage I
- 5-phospho-α-D-ribose 1-diphosphate + uracil → diphosphate + UMP in the cytosol. UMP:pyrophosphate phosphoribosyltransferase, encoded by (bin_011_contig6_195436_195984_+) or (bin_011_contig29_33566_34201_-).

acetate and ATP formation from acetyl-CoA I
- phosphate + acetyl-CoA ⇌ acetyl phosphate + CoA in the cytosol. Acetyl-CoA:orthophosphate acetyltransferase, encoded by bin_011_contig31_26074_27048_-.
- ATP + acetate ⇌ ADP + acetyl phosphate in the cytosol. ATP:acetate phosphotransferase, encoded by (bin_011_contig34_3721_4593_-) or (bin_011_contig34_4593_4916_-).

lipoate biosynthesis and incorporation II
- a [lipoyl-carrier protein]-L-lysine + octanoate + ATP → a [lipoyl-carrier protein] N6-octanoyl-L-lysine + AMP + diphosphate + H+ in the cytosol. RXN0-5098, encoded by (bin_011_contig13_23491_23805_+) or (bin_011_contig13_23823_24503_+) or (bin_011_contig30_21669_22688_+).
- 2 S-adenosyl-L-methionine + a [lipoyl-carrier protein] N6-octanoyl-L-lysine + an [Fe-S] cluster scaffold protein carrying a [4Fe-4S]+2 cluster + 6 H+ + 2 a reduced ferredoxin [iron-sulfur] cluster → a [lipoyl-carrier protein]-N6-[(R)-dihydrolipoyl]-L-lysine + 2 5'-deoxyadenosine + 2 L-methionine + an [Fe-S] cluster scaffold protein + 2 S2- + 4 Fe2+ + 2 an oxidized ferredoxin [iron-sulfur] cluster in the cytosol. LS, no gene assigned.

L-cysteine biosynthesis III (from L-homocysteine)
- L-serine + L-homocysteine ⇌ L-cystathionine + H2O in the cytosol. cystathionine beta-synthase, encoded by bin_011_contig4_56832_57605_+.
- L-cystathionine + H2O → L-cysteine + 2-oxobutanoate + ammonium in the cytosol. L-cysteine desulfhydrase, encoded by (bin_011_contig15_5434_6303_-) or (bin_011_contig4_56832_57605_+) or (bin_011_contig15_6529_6717_-) or (bin_011_contig15_6819_7724_-) or (bin_011_contig4_57618_57929_+) or (bin_011_contig4_57926_58756_+).

UDP-alpha-D-galactofuranose biosynthesis
- UDP-α-D-galactose → UDP-α-D-galactofuranose in the cytosol. UDP-D-galactopyranose furanomutase, encoded by bin_011_contig28_5006_6151_-.

allantoin degradation to ureidoglycolate I (urea producing)
- (S)-(+)-allantoin + H2O → H+ + allantoate in the cytosol. allantoinase, encoded by bin_011_contig24_7713_9002_-.
- H2O + allantoate → (S)-ureidoglycolate + urea in the cytosol. Allantoate amidinohydrolase, no gene assigned.

trans, trans-farnesyl diphosphate biosynthesis
- prenyl diphosphate + 3-methylbut-3-en-1-yl diphosphate → geranyl diphosphate + diphosphate in the cytosol. Dimethylallyl-diphosphate:isopentenyl-diphosphate, encoded by (bin_011_contig24_69423_69971_-) or (bin_011_contig24_69977_70297_-).
- geranyl diphosphate + 3-methylbut-3-en-1-yl diphosphate → (2E,6E)-farnesyl diphosphate + diphosphate in the cytosol. Geranyl-diphosphate:isopentenyl-diphosphate geranyltrans-transferase, encoded by (bin_011_contig24_69423_69971_-) or (bin_011_contig24_69977_70297_-).

geranyl diphosphate biosynthesis
- prenyl diphosphate + 3-methylbut-3-en-1-yl diphosphate → geranyl diphosphate + diphosphate in the cytosol. Dimethylallyl-diphosphate:isopentenyl-diphosphate, encoded by (bin_011_contig24_69423_69971_-) or (bin_011_contig24_69977_70297_-).

guanine and guanosine salvage II
- guanosine + H2O → D-ribofuranose + guanine in the cytosol. guanosine hydrolase, encoded by (bin_011_contig13_30480_31439_-) or (bin_011_contig6_242061_242987_+).
- guanine + 5-phospho-α-D-ribose 1-diphosphate → GMP + diphosphate in the cytosol. GMP:pyrophosphate phosphoribosyltransferase, encoded by (bin_011_contig32_6571_6939_-) or (bin_011_contig32_7471_8379_-).

xanthine and xanthosine salvage
- xanthosine + phosphate ⇌ xanthine + α-D-ribose-1-phosphate in the cytosol. Xanthosine:orthophosphate ribosyltransferase, no gene assigned.
- xanthine + 5-phospho-α-D-ribose 1-diphosphate → XMP + diphosphate in the cytosol. XMP:pyrophosphate phosphoribosyltransferase, encoded by (bin_011_contig19_9681_9998_+) or (bin_011_contig19_9412_9639_+).

CMP phosphorylation
- ATP + CMP ⇌ ADP + CDP in the cytosol. ATP:CMP phosphotransferase, encoded by bin_011_contig22_36288_36968_+.
- ATP + CDP → ADP + CTP in the cytosol. ATP:nucleoside-diphosphate phosphatransferase, encoded by bin_011_contig4_23821_24258_+.

glutathione biosynthesis
- L-glutamate + L-cysteine + ATP → γ-L-glutamyl-L-cysteine + ADP + phosphate + H+ in the cytosol. L-Glutamate:L-cysteine gamma-ligase (ADP-forming), encoded by (bin_011_contig28_27533_28096_-) or (bin_011_contig4_18221_18667_+) or (bin_011_contig4_19082_19591_+) or (bin_011_contig9_25971_26426_-) or (bin_011_contig9_25701_25913_-) or (bin_011_contig9_26390_26662_-) or (bin_011_contig28_26558_27112_-) or (bin_011_contig28_27130_27447_-) or (bin_011_contig4_18691_18861_+) or (bin_011_contig3_22774_23202_+) or (bin_011_contig3_22373_22741_+).
- glycine + γ-L-glutamyl-L-cysteine + ATP → glutathione + ADP + phosphate + H+ in the cytosol. gamma-L-Glutamyl-L-cysteine:glycine ligase (ADP-forming), no gene assigned.

lipoate salvage I
- H+ + (R)-lipoate + ATP → [(R)-lipoyl]adenylate + diphosphate in the cytosol. ATP:lipoate adenylyltransferase, no gene assigned.
- [(R)-lipoyl]adenylate + a [lipoyl-carrier protein]-L-lysine → a [lipoyl-carrier protein]-N6-[(R)-lipoyl]-L-lysine + AMP + 2 H+ in the cytosol. ATP:lipoate adenylyltransferase, no gene assigned.

menaquinol-6 biosynthesis
- S-adenosyl-L-methionine + demethylmenaquinol-6 → menaquinol-6 + S-adenosyl-L-homocysteine + H+ in the cytosol. RXN-9220, encoded by bin_011_contig30_83779_84495_+.

citrate degradation
- a citryl-holo [citrate lyase acyl-carrier protein] → oxaloacetate + an acetyl-holo [citrate lyase acyl-carrier protein] + H+ in the cytosol. (3S)-citryl-CoA oxaloacetate-lyase, encoded by (bin_011_contig22_105109_105516_-) or (bin_011_contig22_104615_105112_-).
- citrate + an acetyl-holo [citrate lyase acyl-carrier protein] + H+ → a citryl-holo [citrate lyase acyl-carrier protein] + acetate in the cytosol. acetyl-ACP:citrate ACP transferase, encoded by bin_011_contig22_103087_104625_-.

di-trans,poly-cis-undecaprenyl phosphate biosynthesis
- (2E,6E)-farnesyl diphosphate + 8 3-methylbut-3-en-1-yl diphosphate → di-trans,octa-cis-undecaprenyl diphosphate + 8 diphosphate in the cytosol. di-trans,poly-cis-Decaprenyl-diphosphate:isopentenyl-diphosphate, no gene assigned.
- di-trans,octa-cis-undecaprenyl diphosphate + H2O → H+ + di-trans,octa-cis-undecaprenyl phosphate + phosphate in the cytosol. Undecaprenyl-diphosphate phosphohydrolase, encoded by (bin_011_contig21_3463_4293_+) or (bin_011_contig11_23144_23887_-).

NADH to cytochrome bd oxidase electron transfer II
- a ubiquinone + NADH + H+ → a ubiquinol + NAD+ in the cytosol. NADH dehydrogenase (ubiquinone-8 ), no gene assigned.
- 2 a ubiquinol [cytosol] + dioxygen [cytosol] + 4 H+ [cytosol] → 2 a ubiquinone [cytosol] + 4 H+ [extracellular] + 2 H2O [cytosol]. cytochrome oxidase bd, encoded by (bin_011_contig12_857_2575_+) or (bin_011_contig12_2646_3314_+).

menaquinol-9 biosynthesis
- S-adenosyl-L-methionine + demethylmenaquinol-9 → menaquinol-9 + S-adenosyl-L-homocysteine + H+ in the cytosol. RXN-9205, encoded by bin_011_contig30_83779_84495_+.

S-adenosyl-L-methionine biosynthesis
- ATP + L-methionine + H2O → S-adenosyl-L-methionine + phosphate + diphosphate in the cytosol. ATP:L-methione S-adenosyltransferase, encoded by bin_011_contig11_19385_20395_+.

menaquinol-7 biosynthesis
- H+ + all-trans-heptaprenyl diphosphate + 1,4-dihydroxy-2-naphthoate → demethylmenaquinol-7 + diphosphate + CO2 in the cytosol. RXN-9190, encoded by bin_011_contig30_62859_63758_+.
- S-adenosyl-L-methionine + demethylmenaquinol-7 → menaquinol-7 + S-adenosyl-L-homocysteine + H+ in the cytosol. RXN-9191, encoded by bin_011_contig30_83779_84495_+.

heme degradation VII
- protoheme + 3 a reduced two electron carrier + 3 dioxygen + 2 H+ → mycobilin b + Fe2+ + 3 an oxidized electron carrier + 3 H2O in the cytosol. RXN-18347, encoded by bin_011_contig9_82877_83371_+.
- protoheme + 3 a reduced two electron carrier + 3 dioxygen + 2 H+ → mycobilin a + Fe2+ + 3 an oxidized electron carrier + 3 H2O in the cytosol. RXN-18346, encoded by bin_011_contig9_82877_83371_+.

menaquinol-8 biosynthesis
- S-adenosyl-L-methionine + demethylmenaquinol-8 → menaquinol-8 + H+ + S-adenosyl-L-homocysteine in the cytosol. S-adenosylmethione:2-demthylmenaquinole methyltransferase (menaquinone 8), encoded by bin_011_contig30_83779_84495_+.

ethanol degradation I
- ethanol + NAD+ ⇌ acetaldehyde + NADH + H+ in the cytosol. Ethanol:NAD+ oxidoreductase, encoded by (bin_011_contig32_63034_63159_-) or (bin_011_contig12_7251_8006_+) or (bin_011_contig4_59027_59173_-) or (bin_011_contig12_8003_8566_+) or (bin_011_contig32_63168_64073_-) or (bin_011_contig12_8617_8853_+) or (bin_011_contig21_53643_54068_-) or (bin_011_contig4_59339_60058_-) or (bin_011_contig12_8853_9851_+) or (bin_011_contig20_2378_3436_+) or (bin_011_contig21_54089_54685_-).
- acetaldehyde + CoA + NAD+ ⇌ acetyl-CoA + NADH + H+ in the cytosol. acetaldehyde:NAD+ oxidoreductase (CoA-acetylating), encoded by (bin_011_contig12_7251_8006_+) or (bin_011_contig12_8853_9851_+) or (bin_011_contig12_8003_8566_+) or (bin_011_contig12_8617_8853_+).

heptaprenyl diphosphate biosynthesis
- (2E,6E)-farnesyl diphosphate + 4 3-methylbut-3-en-1-yl diphosphate → all-trans-heptaprenyl diphosphate + 4 diphosphate in the cytosol. (2E,6E)-farnesyl-diphosphate:isopentenyl-diphosphate farnesyltranstransferase (adding 4 isopentenyl units), encoded by (bin_011_contig30_61792_62439_-) or (bin_011_contig30_62391_62777_-).

L-glutamine degradation I
- L-glutamine + H2O → L-glutamate + ammonia + H+ in the cytosol. L-Glutamine amidohydrolase, no gene assigned.

L-glutamate biosynthesis I
- L-glutamine + H2O → L-glutamate + ammonia + H+ in the cytosol. L-Glutamine amidohydrolase, no gene assigned.
- ammonia + 2-oxoglutarate + NADPH + 2 H+ → L-glutamate + NADP+ + H2O in the cytosol. L-Glutamate:NADP+ oxidoreductase (deaminating), no gene assigned.

NADH to cytochrome bd oxidase electron transfer I
- 5 H+ [cytosol] + NADH [cytosol] + a ubiquinone [cytosol] ⇌ 4 H+ [extracellular] + NAD+ [cytosol] + a ubiquinol [cytosol]. NADH dehydrogenase (ubiquinone-8 ), encoded by bin_011_contig30_77210_78433_-.
- 2 a ubiquinol [cytosol] + dioxygen [cytosol] + 4 H+ [cytosol] → 2 a ubiquinone [cytosol] + 4 H+ [extracellular] + 2 H2O [cytosol]. cytochrome oxidase bd, encoded by (bin_011_contig12_857_2575_+) or (bin_011_contig12_2646_3314_+).

thiamine diphosphate biosynthesis II (Bacillus)
- 2-(2-carboxy-4-methylthiazol-5-yl)ethyl phosphate + 4-amino-2-methyl-5-(diphosphooxymethyl)pyrimidine + 2 H+ → thiamine phosphate + CO2 + diphosphate in the cytosol. 2-methyl-4-amino-5-hydroxymethylpyrimidine-diphosphate:2-(2-carboxy-4-methylthiazol-5-yl)ethyl phosphate 2-methyl-4-aminopyrimidine-5-methenyltransferase, encoded by bin_011_contig15_33178_33819_+.
- thiamine phosphate + ATP → thiamine diphosphate + ADP in the cytosol. ATP:thiamin-phosphate phosphotransferase, no gene assigned.

thiamine diphosphate biosynthesis I (E. coli)
- 2-[(2R,5Z)-2-carboxy-4-methylthiazol-5(2H)-ylidene]ethyl phosphate + 4-amino-2-methyl-5-(diphosphooxymethyl)pyrimidine + 2 H+ → thiamine phosphate + CO2 + diphosphate in the cytosol. thiamin phosphate synthase, encoded by bin_011_contig15_33178_33819_+.
- thiamine phosphate + ATP → thiamine diphosphate + ADP in the cytosol. ATP:thiamin-phosphate phosphotransferase, no gene assigned.

succinate to cytochrome bd oxidase electron transfer
- 2 a ubiquinol [cytosol] + dioxygen [cytosol] + 4 H+ [cytosol] → 2 a ubiquinone [cytosol] + 4 H+ [extracellular] + 2 H2O [cytosol]. cytochrome oxidase bd, encoded by (bin_011_contig12_857_2575_+) or (bin_011_contig12_2646_3314_+).
- a ubiquinone + succinate → a ubiquinol + fumarate in the cytosol. succinate dehydrogenase (irreversible), encoded by (bin_011_contig4_48264_49052_+) or (bin_011_contig4_49771_50115_+) or (bin_011_contig4_49091_49648_+) or (bin_011_contig21_41429_42427_-) or (bin_011_contig21_42405_42752_-).

L-aspartate degradation I
- L-aspartate + 2-oxoglutarate ⇌ oxaloacetate + L-glutamate in the cytosol. L-Aspartate:2-oxoglutarate aminotransferase, encoded by bin_011_contig3_20177_21364_-.

L-aspartate biosynthesis
- L-aspartate + 2-oxoglutarate ⇌ oxaloacetate + L-glutamate in the cytosol. L-Aspartate:2-oxoglutarate aminotransferase, encoded by bin_011_contig3_20177_21364_-.

PRPP biosynthesis
- D-ribose 5-phosphate + ATP → H+ + 5-phospho-α-D-ribose 1-diphosphate + AMP in the cytosol. ATP:D-ribose-5-phosphate pyrophosphotransferase, encoded by (bin_011_contig32_32136_33122_-) or (bin_011_contig9_42640_43629_-).

demethylmenaquinol-9 biosynthesis
- all-trans-nonaprenyl diphosphate + 1,4-dihydroxy-2-naphthoate + H+ → demethylmenaquinol-9 + diphosphate + CO2 in the cytosol. RXN-9204, encoded by bin_011_contig30_62859_63758_+.

cytidylyl molybdenum cofactor sulfurylation
- cytidylyl molybdenum cofactor (trioxo) + a cytidylyl molybdenum cofactor chaperone → a [cytidylyl molybdenum cofactor chaperone]-cytidylyl molybdenum cofactor in the cytosol. RXN-21561, no gene assigned.
- L-cysteine + a [cytidylyl molybdenum cofactor chaperone]-cytidylyl molybdenum cofactor + a reduced two electron carrier → L-alanine + a [cytidylyl molybdenum cofactor chaperone]-cytidylyl molybdenum cofactor (sulfo-dioxo) + H2O + an oxidized electron carrier in the cytosol. RXN-21560, encoded by (bin_011_contig29_4808_5386_-) or (bin_011_contig30_68525_69688_+) or (bin_011_contig29_4320_4772_-) or (bin_011_contig15_51010_52182_-).

L-alanine biosynthesis III
- L-cysteine + an unsulfurated → L-alanine + a sulfurated in the cytosol. IscS, encoded by (bin_011_contig30_68525_69688_+) or (bin_011_contig29_4808_5386_-) or (bin_011_contig29_4320_4772_-) or (bin_011_contig15_51010_52182_-).

demethylmenaquinol-6 biosynthesis I
- H+ + all-trans-hexaprenyl diphosphate + 1,4-dihydroxy-2-naphthoate → demethylmenaquinol-6 + diphosphate + CO2 in the cytosol. RXN-9217, encoded by bin_011_contig30_62859_63758_+.

cyclopropane fatty acid (CFA) biosynthesis
- S-adenosyl-L-methionine + a [phospholipid] cis-olefinic fatty acid → a [phospholipid] fatty acid containing cyclopropane + S-adenosyl-L-homocysteine + H+ in the cytosol. 2.1.1.79-RXN, encoded by bin_011_contig26_26208_27251_+.

demethylmenaquinol-8 biosynthesis I
- all-trans-octaprenyl diphosphate + 1,4-dihydroxy-2-naphthoate + H+ → demethylmenaquinol-8 + diphosphate + CO2 in the cytosol. 1,4-dihydroxy-2-naphthoate octaprenyltransferase, encoded by bin_011_contig30_62859_63758_+.

L-malate degradation I
- (S)-malate + H+ → (S)-lactate + CO2 in the cytosol. malolactic enzyme, encoded by (bin_011_contig21_46809_46949_-) or (bin_011_contig21_46967_48523_-).

L-malate degradation II
- (S)-malate + NAD+ → pyruvate + CO2 + NADH in the cytosol. (S)-Malate:NADP+ oxidoreductase(oxaloacetate-decarboxylating), encoded by (bin_011_contig22_107905_108885_-) or (bin_011_contig21_46809_46949_-) or (bin_011_contig22_108882_109067_-) or (bin_011_contig21_46967_48523_-).

trehalose degradation I (low osmolarity)
- α,α-trehalose 6-phosphate + H2O → D-glucopyranose 6-phosphate + D-glucopyranose in the cytosol. alpha,alpha-Trehalose-6-phosphate phosphoglucohydrolase, encoded by bin_011_contig1_11825_13135_-.
- D-glucopyranose + ATP → D-glucopyranose 6-phosphate + ADP + H+ in the cytosol. ATP:D-glucose 6-phosphotransferase, encoded by bin_011_contig24_83994_84956_-.

thiamine salvage III
- thiamine + ATP → H+ + thiamine diphosphate + AMP in the cytosol. ATP:thiamin pyrophosphotransferase, encoded by bin_011_contig24_53958_54296_-.

S-methyl-5'-thioadenosine degradation IV
- S-methyl-5'-thioadenosine + H2O → 5-(methylsulfanyl)-D-ribose + adenine in the cytosol. Methylthioadenosine methylthioribohydrolase, encoded by bin_011_contig9_52439_53020_-.

(R,R)-butanediol degradation
- (R,R)-2,3-butanediol + NAD+ ⇌ (R)-acetoin + NADH + H+ in the cytosol. (R,R)-Butane-2,3-diol:NAD+ oxidoreductase, encoded by bin_011_contig22_91687_92745_+.

(R,R)-butanediol biosynthesis
- (R,R)-2,3-butanediol + NAD+ ⇌ (R)-acetoin + NADH + H+ in the cytosol. (R,R)-Butane-2,3-diol:NAD+ oxidoreductase, encoded by bin_011_contig22_91687_92745_+.

hydroxymethylpyrimidine salvage
- ATP + 4-amino-2-methyl-5-pyrimidinemethanol → H+ + ADP + 4-amino-2-methyl-5-(phosphooxymethyl)pyrimidine in the cytosol. ATP:4-amino-5-hydroxymethyl-2-methylpyrimidine 5-phosphotransferase, encoded by (bin_011_contig15_33880_34692_-) or (bin_011_contig15_32216_33013_+).
- 4-amino-2-methyl-5-(phosphooxymethyl)pyrimidine + ATP → 4-amino-2-methyl-5-(diphosphooxymethyl)pyrimidine + ADP in the cytosol. phosphomethylpyrimidine kinase, encoded by (bin_011_contig15_33880_34692_-) or (bin_011_contig15_32216_33013_+) or (bin_011_contig15_31429_32214_+).

adenine and adenosine salvage II
- H2O + adenosine → D-ribofuranose + adenine in the cytosol. Adenosine ribohydrolase, no gene assigned.
- adenine + 5-phospho-α-D-ribose 1-diphosphate → AMP + diphosphate in the cytosol. AMP:pyrophosphate phosphoribosyltransferase, encoded by (bin_011_contig9_7766_7987_-) or (bin_011_contig8_5791_6363_+) or (bin_011_contig9_7942_8292_-).

L-asparagine biosynthesis I
- ATP + L-aspartate + L-glutamine + H2O → AMP + diphosphate + L-asparagine + L-glutamate + H+ in the cytosol. L-aspartate:L-glutamine amido-ligase (AMP-forming), encoded by (bin_011_contig7_10921_12510_+) or (bin_011_contig6_122378_124324_-).

acyl-CoA hydrolysis
- a 2,3,4-saturated fatty acyl CoA + H2O → a 2,3,4-saturated fatty acid + CoA + H+ in the cytosol. THIOESTER-RXN, encoded by bin_011_contig11_10235_10576_+.

L-glutamine degradation II
- L-glutamine + 2-oxoglutarate + NADPH + H+ → 2 L-glutamate + NADP+ in the cytosol. L-Glutamate:NADP+ oxidoreductase (transaminating), encoded by (bin_011_contig15_36981_37460_-) or (bin_011_contig15_38422_39303_-) or (bin_011_contig15_37516_38337_-) or (bin_011_contig15_39324_40331_-) or (bin_011_contig15_40414_40854_-) or (bin_011_contig15_35381_36049_-) or (bin_011_contig15_36054_36692_-).

4-hydroxyphenylpyruvate biosynthesis
- L-tyrosine + 2-oxoglutarate ⇌ 3-(4-hydroxyphenyl)pyruvate + L-glutamate in the cytosol. L-Tyrosine:2-oxoglutarate aminotransferase, encoded by (bin_011_contig25_1058_2236_+) or (bin_011_contig3_20177_21364_-).

UDP-alpha-D-galactose biosynthesis
- UDP-α-D-glucose ⇌ UDP-α-D-galactose in the cytosol. UDPglucose 4-epimerase, encoded by bin_011_contig2_22355_23350_+.

PWY-8148
- NAD+ + ATP → H+ + NADP+ + ADP in the cytosol. ATP:NAD+ 2'-phosphotransferase, encoded by bin_011_contig9_77590_78399_-.

polyphosphate metabolism
- ATP + long chain polyphosphate ⇌ ADP + long chain polyphosphate in the cytosol. polyphosphate kinase, encoded by (bin_011_contig2_20927_21301_+) or (bin_011_contig2_19076_19222_+) or (bin_011_contig2_19203_19769_+) or (bin_011_contig2_20421_20867_+) or (bin_011_contig9_77590_78399_-) or (bin_011_contig2_19739_20221_+).
- long chain polyphosphate + H2O → long chain polyphosphate + phosphate in the cytosol. Polyphosphate phosphohydrolase, encoded by (bin_011_contig32_48926_49504_-) or (bin_011_contig2_18216_18731_+) or (bin_011_contig2_17568_17990_+) or (bin_011_contig2_21314_22120_+) or (bin_011_contig2_18758_19075_+).

pyruvate fermentation to lactate
- (S)-lactate + NAD+ ⇌ pyruvate + NADH + H+ in the cytosol. (S)-Lactate:NAD+ oxidoreductase, encoded by (bin_011_contig28_25491_26393_-) or (bin_011_contig5_18097_18837_+) or (bin_011_contig9_48011_48739_-) or (bin_011_contig5_18714_19034_+) or (bin_011_contig15_14570_15523_+) or (bin_011_contig9_47808_48029_-).

D-gluconate degradation
- ATP + D-gluconate → H+ + D-gluconate 6-phosphate + ADP in the cytosol. ATP:D-Gluconate 6-phosphotransferase, encoded by (bin_011_contig3_16360_16977_+) or (bin_011_contig6_37408_37920_+) or (bin_011_contig3_15560_16297_+) or (bin_011_contig6_36377_37342_+).

(S,S)-butanediol biosynthesis
- (S,S)-2,3-butanediol + NAD+ ⇌ (S)-acetoin + NADH + H+ in the cytosol. (S,S)-Butane-2,3-diol:NAD+ oxidoreductase, encoded by (bin_011_contig2_5101_5358_+) or (bin_011_contig19_7614_8270_+) or (bin_011_contig21_91088_91927_-).

(S,S)-butanediol degradation
- (S,S)-2,3-butanediol + NAD+ ⇌ (S)-acetoin + NADH + H+ in the cytosol. (S,S)-Butane-2,3-diol:NAD+ oxidoreductase, encoded by (bin_011_contig2_5101_5358_+) or (bin_011_contig19_7614_8270_+) or (bin_011_contig21_91088_91927_-).